EMBL GEMs Helicobacter pylori 26695: genome-scale metabolic model of Helicobacter pylori 26695
Built automatically with CarveMe from the RefSeq genome (Machado et al. 2018, PMID 30192979).

The model has 860 reactions, 736 metabolites and 380 genes. Metabolites by compartment: cytosol 509, periplasm 122, extracellular space 105.
The model file names no subsystems; reactions are grouped by the subsystem or pathway that their identifiers have in BiGG, VMH, KEGG or MetaCyc, so a group may be only a fragment of its pathway.

Subsystems (reactions, genes):
- Exchange and demand reactions: 105, 0
- Transport, Inner Membrane: 77, 15
- Cofactor and Prosthetic Group Biosynthesis: 74, 58
- Nucleotide Salvage Pathway: 58, 16
- Glycerophospholipid metabolism: 50, 4
- Transport, Outer Membrane Porin: 48, 2
- Transport: 38, 32
- Cell Envelope Biosynthesis: 37, 16
- Lipopolysaccharide Biosynthesis / Recycling: 35, 10
- Transport, extracellular: 34, 20
- Membrane Lipid Metabolism: 33, 12
- Tyrosine, Tryptophan, and Phenylalanine Metabolism: 19, 16
- Methionine Metabolism: 18, 5
- Purine and Pyrimidine Biosynthesis: 16, 11
- Inorganic Ion Transport and Metabolism: 16, 2
- Alternate Carbon Metabolism: 12, 7
- Arginine and proline metabolism: 12, 8
- Threonine and Lysine Metabolism: 12, 12
- Glycolysis / Gluconeogenesis: 11, 12
- Transport, Outer Membrane: 9, 2
- Pentose phosphate pathway: 9, 8
- Valine, leucine, and isoleucine metabolism: 8, 3
- Vitamins and Cofactor Biosynthesis: 7, 4
- Glycine and Serine Metabolism: 7, 8
- Folate Metabolism: 7, 4
- Alanine and Aspartate Metabolism: 6, 5
- Citric Acid Cycle: 5, 4
- Cysteine Metabolism: 5, 6
- Respiratory chain: 5, 24
- Reactions with no subsystem: 5, 4
- Murein Recycling: 4, 8
- Nitrogen metabolism: 4, 2
- Amino Acid Metabolism: 4, 4
- Riboflavin metabolism: 3, 3
- Sulfur metabolism: 3, 0
- Fatty Acid Metabolism: 3, 0
- Folate biosynthesis: 3, 2
- Glutamate metabolism: 3, 3
- Oxidative Phosphorylation: 3, 7
- Anaplerotic Reactions: 3, 2
- Murein Biosynthesis: 3, 3
- Nucleotides and nucleic acids: 2, 0
- Other Amino Acid Metabolism: 2, 2
- Fatty acid synthesis: 2, 4
- Glycerolipid Synthesis: 2, 2
- TCA cycle: 2, 4
- Methylglyoxal Metabolism: 2, 1
- Biomass and maintenance functions: 2, 2
- Pyruvate metabolism: 1, 1
- Transport of unknown mechanism: 1, 0
- Purine metabolism: 1, 0
- IMP Biosynthesis: 1, 0
- Glycerolipid metabolism: 1, 1
- Phenylalanine, tyrosine and tryptophan biosynthesis: 1, 2
- Urea cycle/amino group metabolism: 1, 1
- ROS Detoxification: 1, 1
- Nucleotide Metabolism: 1, 1
- Pyrimidine metabolism: 1, 1
- UTP/CTP de novo Synthesis: 1, 1
- Fructose and mannose metabolism: 1, 1
- Energy Metabolism: 1, 0
- Carbohydrates and related molecules: 1, 1
- Membrane Metabolism: 1, 0
- Glyoxylate and dicarboxylate metabolism: 1, 1
- Calvin cycle/Pentose phosphate pathway: 1, 0
- Butanoate metabolism: 1, 2
- Polyprenyl Metabolism: 1, 1
- Channel-type facilitator: 1, 1
- Nitrite metabolism: 1, 1
- Central Metabolism: 1, 2
- Glutathione metabolism: 1, 1
- Glycolysis: 1, 4
- Respiration: 1, 1
- Histidine metabolism: 1, 1
- Amino acids and related molecules: 1, 1
- Oxidoreduction of electron transfer metabolites: 1, 0
- FUM transport: 1, 1
- Nucleotide interconversion: 1, 1
- Thiamine metabolism: 1, 1
- UREA CYCLE: 1, 6

Biomass reaction Biomass reaction: 0.000215957 10-Formyltetrahydrofolate + 0.497466 L-Alanine + 0.000215957 S-Adenosyl-L-methionine + 0.286451 L-Arginine + 0.233442 L-Asparagine + 0.233442 L-Aspartate + 52.4155 ATP + 0.00504062 Calcium + 0.00504062 Chloride + 0.000557809 Coenzyme A + 9.68419e-05 Co2+ + 0.129292 CTP + 0.000686609 Cu2+ + 0.0886878 L-Cysteine + 0.0253397 DATP + 0.0261638 DCTP + 0.0261638 DGTP + 0.0253397 DTTP + 0.000215957 Flavin adenine dinucleotide oxidized + 0.00650293 Fe2+ + 0.00756142 Fe3+ + 0.254849 L-Glutamine + 0.254849 L-Glutamate + 0.59329 Glycine + 0.208303 GTP + 47.0666 H2O + 0.0917461 L-Histidine + 0.281354 L-Isoleucine + 0.189029 Potassium + 0.436303 L-Leucine + 0.332324 L-Lysine + 0.148832 L-Methionine + 0.00840103 Magnesium + 0.000215957 5,10-Methylenetetrahydrofolate + 0.000669178 Mn2+ + 9.68419e-05 Menaquinol 8 + 0.00177318 Nicotinamide adenine dinucleotide + 0.000432883 Nicotinamide adenine dinucleotide phosphate + 0.179414 L-Phenylalanine + 0.214074 L-Proline + 0.000215957 Pyridoxal 5'-phosphate + 0.000215957 Riboflavin + 0.208977 L-Serine + 0.004201 Sulfate + 0.000215957 5,6,7,8-Tetrahydrofolate + 0.000215957 Thiamine diphosphate + 0.245675 L-Threonine + 0.0550478 L-Tryptophan + 0.133541 L-Tyrosine + 0.0968419 Undecaprenyl-diphospho-N-acetylmuramoyl-(N-acetylglucosamine)-L-ala-D-glu-meso-2,6-diaminopimeloyl-D-ala-D-ala + 0.139553 UTP + 0.409798 L-Valine + 0.000330231 Zinc => 52.2462 ADP + 52.2462 H+ + 52.242 Phosphate + 0.749462 Diphosphate